Valine, leucine and isoleucine degradation - Serratia sp. UGAL515B_01
KEGG pathway seru00280
Organism: Serratia sp. UGAL515B_01 (Prokaryotes > Bacteria > Enterobacteria > Serratia)
The steps and any description are KEGG's general ones. This genome's genes are matched to them by orthology.
Only part of this genome's gene assignments is listed here.
Class: Metabolism > Amino acid metabolism

[Reactions]
Enzyme N6-(dihydrolipoyl)lysine => Enzyme N6-(lipoyl)lysine. Enzyme N6-(dihydrolipoyl)lysine + NAD+ <=> Enzyme N6-(lipoyl)lysine + NADH + H+ (R07618, EC 1.8.1.4). Catalysed by dihydrolipoyl dehydrogenase: lpdA (OK023_04100).
2-Methylbut-2-enoyl-CoA => (2S,3S)-3-Hydroxy-2-methylbutanoyl-CoA. (2S,3S)-3-Hydroxy-2-methylbutanoyl-CoA <=> 2-Methylbut-2-enoyl-CoA + H2O (R04204, EC 4.2.1.17). Catalysed by 3-hydroxyacyl-CoA dehydrogenase / enoyl-CoA hydratase / 3-hydroxybutyryl-CoA epimerase: fadJ (OK023_10475); 3-hydroxyacyl-CoA dehydrogenase / enoyl-CoA hydratase / 3-hydroxybutyryl-CoA epimerase / enoyl-CoA isomerase: fadB (OK023_19040).
(2S,3S)-3-Hydroxy-2-methylbutanoyl-CoA <=> 2-Methylacetoacetyl-CoA. (2S,3S)-3-Hydroxy-2-methylbutanoyl-CoA + NAD+ <=> 2-Methylacetoacetyl-CoA + NADH + H+ (R04203, EC 1.1.1.35). Catalysed by 3-hydroxyacyl-CoA dehydrogenase / enoyl-CoA hydratase / 3-hydroxybutyryl-CoA epimerase: fadJ; 3-hydroxyacyl-CoA dehydrogenase / enoyl-CoA hydratase / 3-hydroxybutyryl-CoA epimerase / enoyl-CoA isomerase: fadB.
2-Methylacetoacetyl-CoA => Propanoyl-CoA + Acetyl-CoA. Propanoyl-CoA + Acetyl-CoA <=> CoA + 2-Methylacetoacetyl-CoA (R00927, EC 2.3.1.16). Catalysed by acetyl-CoA acyltransferase: fadI (OK023_10480), fadA (OK023_19035).
Acetyl-CoA <=> Acetoacetyl-CoA. 2 Acetyl-CoA <=> CoA + Acetoacetyl-CoA (R00238, EC 2.3.1.16). Catalysed by acetyl-CoA acyltransferase: fadI, fadA.
2-Methylprop-2-enoyl-CoA => (S)-3-Hydroxyisobutyryl-CoA. 2-Methylprop-2-enoyl-CoA + H2O <=> (S)-3-Hydroxyisobutyryl-CoA (R04224, EC 4.2.1.17). Catalysed by 3-hydroxyacyl-CoA dehydrogenase / enoyl-CoA hydratase / 3-hydroxybutyryl-CoA epimerase: fadJ; 3-hydroxyacyl-CoA dehydrogenase / enoyl-CoA hydratase / 3-hydroxybutyryl-CoA epimerase / enoyl-CoA isomerase: fadB.
3-Methylcrotonyl-CoA <=> 3-Hydroxyisovaleryl-CoA. 3-Hydroxyisovaleryl-CoA <=> 3-Methylcrotonyl-CoA + H2O (R04137, EC 4.2.1.17). Catalysed by 3-hydroxyacyl-CoA dehydrogenase / enoyl-CoA hydratase / 3-hydroxybutyryl-CoA epimerase: fadJ; 3-hydroxyacyl-CoA dehydrogenase / enoyl-CoA hydratase / 3-hydroxybutyryl-CoA epimerase / enoyl-CoA isomerase: fadB.
